One subsystem of iEcun (maureencarey/paradigm), a genome-scale metabolic model of an organism or community that the file does not name: 17 reactions.
The model file names no subsystems; reactions are grouped by the subsystem or pathway that their identifiers have in BiGG, VMH, KEGG or MetaCyc, so a group may be only a fragment of its pathway.

1. D-glycero-D-manno-hepose 1-phosphate adenyltransferase, EC 2.7.7.70
   ATP + D-Glycero-D-manno-heptose 1-phosphate + H+ => ADP-D-glycero-D-manno-heptose + Diphosphate  (cytoplasm)

2. D-glycero-D-manno-heptose 7-phosphate kinase
   ATP + D-Glycero-D-manno-heptose 7-phosphate => ADP + D-Glycero-D-manno-heptose 1,7-bisphosphate + H+  (cytoplasm)

3. Phosphoethanolamine lipid IVa transport via vector periplasm to extracellular
   Periplasmic lipid A binding protein + 1' Phosphoethanolamin lipidIVa => 1' Phosphoethanolamin lipidIVa  (extracellular)

4. Geobacter metallireucens modelified lipid A transport via ABC system (periplasm)
   ATP [cytoplasm] + H2O [cytoplasm] + Heptosyl-glucosyl-heptosyl-heptosyl-kdo2-lipidA [cytoplasm] => ADP [cytoplasm] + H+ [cytoplasm] + Heptosyl-glucosyl-heptosyl-heptosyl-kdo2-lipidA [extracellular] + Phosphate [cytoplasm]

5. Geobacter metallireucens modelified lipid A transport via ABC system (periplasm)
   ATP [cytoplasm] + H2O [cytoplasm] + Heptosyl-glucosyl-heptosyl-heptosyl-kdo2-lipidA (glucosediamine) [cytoplasm] => ADP [cytoplasm] + H+ [cytoplasm] + Heptosyl-glucosyl-heptosyl-heptosyl-kdo2-lipidA (glucosediamine) [extracellular] + Phosphate [cytoplasm]

6. KDO(2)-lipid IV A transport via ABC system (periplasm to extracellular)
   ATP [cytoplasm] + H2O [cytoplasm] + KDO(2)-lipid IV(A) [extracellular] => ADP [cytoplasm] + H+ [cytoplasm] + KDO(2)-lipid IV(A) [cytoplasm] + Phosphate [cytoplasm]

7. Core oligosaccharide lipid A diphosphate transport via ABC system (periplasm to extracellular)
   ATP [cytoplasm] + Core oligosaccharide lipid A diphosphate [extracellular] + H2O [cytoplasm] => ADP [cytoplasm] + Core oligosaccharide lipid A diphosphate [cytoplasm] + H+ [cytoplasm] + Phosphate [cytoplasm]

8. Arabinose modified core oligosaccharide lipid A transport via ABC system (periplasm to extracellular)
   4-Amino-4-deoxy-L-arabinose modified core oligosaccharide lipid A [extracellular] + ATP [cytoplasm] + H2O [cytoplasm] => 4-Amino-4-deoxy-L-arabinose modified core oligosaccharide lipid A [cytoplasm] + ADP [cytoplasm] + H+ [cytoplasm] + Phosphate [cytoplasm]

9. Enterobacterial common antigen (x4) core oligosaccharide lipid A transport via ABC system (periplasm to extracellular)
   ATP [cytoplasm] + (enterobacterial common antigen)x4 core oligosaccharide lipid A [extracellular] + H2O [cytoplasm] => ADP [cytoplasm] + (enterobacterial common antigen)x4 core oligosaccharide lipid A [cytoplasm] + H+ [cytoplasm] + Phosphate [cytoplasm]

10. Phosphoethanolamine lipid A transport via ABC system (periplasm to extracellular)
   ATP [cytoplasm] + Phosphoethanolamine KDO(2)-lipid (A) [extracellular] + H2O [cytoplasm] => ADP [cytoplasm] + Phosphoethanolamine KDO(2)-lipid (A) [cytoplasm] + H+ [cytoplasm] + Phosphate [cytoplasm]

11. O16 antigen (x4) core oligosaccharide lipid A transport via ABC system (periplasm to extracellular)
   ATP [cytoplasm] + H2O [cytoplasm] + (O16 antigen)x4 core oligosaccharide lipid A [extracellular] => ADP [cytoplasm] + H+ [cytoplasm] + (O16 antigen)x4 core oligosaccharide lipid A [cytoplasm] + Phosphate [cytoplasm]

12. Lipid A transport via ABC system (periplasm to extracellular)
   ATP [cytoplasm] + H2O [cytoplasm] + KDO(2)-lipid (A) [extracellular] => ADP [cytoplasm] + H+ [cytoplasm] + KDO(2)-lipid (A) [cytoplasm] + Phosphate [cytoplasm]

13. Lipid A transport via ABC system (periplasm)
   ATP [cytoplasm] + H2O [cytoplasm] + KDO(2)-lipid (A) [cytoplasm] => ADP [cytoplasm] + H+ [cytoplasm] + KDO(2)-lipid (A) [extracellular] + Phosphate [cytoplasm]

14. Cold lipid A transport via ABC system (periplasm to extracellular)
   ATP [cytoplasm] + H2O [cytoplasm] + Cold adapted KDO(2)-lipid (A) [extracellular] => ADP [cytoplasm] + H+ [cytoplasm] + Cold adapted KDO(2)-lipid (A) [cytoplasm] + Phosphate [cytoplasm]

15. Lipid (cold) A transport via ABC system (periplasm)
   ATP [cytoplasm] + H2O [cytoplasm] + Cold adapted KDO(2)-lipid (A) [cytoplasm] => ADP [cytoplasm] + H+ [cytoplasm] + Cold adapted KDO(2)-lipid (A) [extracellular] + Phosphate [cytoplasm]

16. Core oligosaccharide lipid A transport via ABC system (periplasm)
   ATP [cytoplasm] + Core oligosaccharide lipid A [cytoplasm] + H2O [cytoplasm] => ADP [cytoplasm] + Core oligosaccharide lipid A [extracellular] + H+ [cytoplasm] + Phosphate [cytoplasm]

17. Core oligosaccharide lipid A transport via ABC system (periplasm to extracellular)
   ATP [cytoplasm] + Core oligosaccharide lipid A [extracellular] + H2O [cytoplasm] => ADP [cytoplasm] + Core oligosaccharide lipid A [cytoplasm] + H+ [cytoplasm] + Phosphate [cytoplasm]

Subsystem: Lipopolysaccharide Biosynthesis / Recycling